Fructose and mannose metabolism in Escherichia coli KTE222
Subsystem of AGORA2 Escherichia coli KTE222, a genome-scale metabolic model of Escherichia coli KTE222, version 2.01. It holds 29 reactions and 55 genes.

reaction | equation | compartment | EC | gene rule | PMID
ATP:D-allose 6-phosphotransferase | D-Allose + ATP ⇌ ADP + D-Allose 6-phosphate + proton | cytosol | - | WP_001774806.1 | -
alpha-D-mannosyl-3-phosphoglycerate phosphohydrolase | 2-(alpha-D-Mannosyl)-3-phosphoglycerate + Water ⇌ proton + 2(alpha-D-Mannosyl)-D-glycerate + hydrogenphosphate | cytosol | - | WP_000213425.1 | -
ATP:erythritol 4-phosphotransferase | ATP + Erythritol ⇌ ADP + D-Erythritol 4-phosphate | cytosol | - | WP_000136788.1 or A17I_RS15830 | -
Fructose-2, 6-Bisphosphate 2-Phosphatase | beta-D-fructofuranose 2,6-bisphosphate(4-) + Water → D-Fructose 6-phosphate + hydrogenphosphate | cytosol | 3.1.3.46 | A17I_RS11055 | -
ADP:D-fructose-6-phosphate 1-phosphotransferase | ADP + D-Fructose 6-phosphate ⇌ AMP + D-Fructose 1,6-bisphosphate + proton | cytosol | - | WP_000621663.1 or A17I_RS20215 or WP_001300603.1 or A17I_RS16665 | -
mannitol-1-phosphate 5-dehydrogenase | D-Mannitol 1-phosphate + Nicotinamide adenine dinucleotide ⇌ D-Fructose 6-phosphate + proton + Nicotinamide adenine dinucleotide - reduced | cytosol | 1.1.1.17 | (A17I_RS17445 or WP_071524622.1 or WP_001775048.1 or WP_071586468.1) or (WP_071586468.1 or A17I_RS17445 or WP_071524622.1 or WP_001775048.1) | -
Mannose-6-Phosphate Isomerase | D-Mannose 6-phosphate ⇌ D-Fructose 6-phosphate | cytosol | 5.3.1.8 | WP_001170675.1 or A17I_RS02955 or A17I_RS05225 | -
sorbitol-6-phosphate dehydrogenase | Nicotinamide adenine dinucleotide + D-Sorbitol 6-phosphate ⇌ D-Fructose 6-phosphate + proton + Nicotinamide adenine dinucleotide - reduced | cytosol | 1.1.1.140 | (WP_001195424.1 or A17I_RS15330 or A17I_RS21985) or (A17I_RS15330 or WP_001195424.1 or A17I_RS21985) | -
L-fucose isomerase | L-fucose ⇌ L-fuculose | cytosol | 5.3.1.25 | A17I_RS21480 or WP_001774977.1 | -
L-fuculokinase | ATP + L-fuculose → ADP + L-Fuculose 1-phosphate + proton | cytosol | 2.7.1.51 | (A17I_RS21475 or WP_001774978.1) or WP_001775070.1 | -
L-fuculose 1-phosphate aldolase | L-Fuculose 1-phosphate ⇌ Dihydroxyacetone phosphate + (S)-lactaldehyde | cytosol | 4.1.2.17 | (A17I_RS21490 or A17I_RS13815) or A17I_RS19730 | -
D-Fructose 1-Phosphate D-Glyceraldehyde-3-Phosphate-Lyase | D-Fructose 1-phosphate ⇌ Dihydroxyacetone phosphate + D-Glyceraldehyde | cytosol | 4.1.2.13 | A17I_RS20830 or WP_000440775.1 | -
Rhamnulose-1-phosphate aldolase | L-Rhamnulose 1-phosphate ⇌ Dihydroxyacetone phosphate + (S)-lactaldehyde | cytosol | 4.1.2.19 | A17I_RS15945 or WP_001179723.1 | -
Triokinase | ATP + D-Glyceraldehyde → ADP + Glyceraldehyde 3-phosphate + proton | cytosol | 2.7.1.28 | A17I_RS10920 or WP_001299453.1 | -
Fucokinase | ATP + L-fucose → ADP + L-Fucose 1-phosphate + proton | cytosol | 2.7.1.52 | A17I_RS02375 or WP_000091263.1 | -
Hexokinase (D-Mannose:ATP) | ATP + D-Mannose → ADP + proton + D-Mannose 6-phosphate | cytosol | 2.7.1.1, 2.7.1.7 | - | -
Phosphomannomutase | D-Mannose 1-phosphate ⇌ D-Mannose 6-phosphate | cytosol | 5.4.2.8 | A17I_RS02960 | -
Mannose-1-Phosphate Guanylyltransferase (GDP) | GDP + proton + D-Mannose 1-phosphate → GDP-alpha-D-mannose(2-) + hydrogenphosphate | cytosol | 2.7.7.22 | A17I_RS02955 or A17I_RS02955 | -
GDP-D-Mannose Dehydratase | GDP-alpha-D-mannose(2-) → GDP-4-dehydro-6-deoxy-alpha-D-mannose(2-) + Water | cytosol | 4.2.1.47 | WP_024193811.1 or A17I_RS02925 | -
GDP-L-Fucose Synthase | GDP-4-dehydro-6-deoxy-alpha-D-mannose(2-) + proton + Nicotinamide adenine dinucleotide phosphate - reduced → GDP-L-fucose(2-) + Nicotinamide adenine dinucleotide phosphate | cytosol | 1.1.1.271 | A17I_RS02930 | -
Alpha-galactosidase (EC 3.2.1.22) | Water + mannotriose (beta-1,4) ⇌ D-Galactose + Melibiose | cytosol | 3.2.1.22 | A17I_RS14810 | -
mannitol 1 phosphatase | Water + D-Mannitol 1-phosphate → D-Mannitol + hydrogenphosphate | cytosol | - | A17I_RS08495 | -
L-rhamnose isomerase | L-Rhamnose ⇌ L-Rhamnulose | cytosol | 5.3.1.14 | (A17I_RS15940 or WP_000211501.1) or (WP_000211501.1 or A17I_RS15940) | -
rhamnulokinase | ATP + L-Rhamnulose → ADP + proton + L-Rhamnulose 1-phosphate | cytosol | 2.7.1.5 | A17I_RS15935 or WP_001775063.1 | -
salicylaldehyde:NAD+ oxidoreductase | Water + Nicotinamide adenine dinucleotide + Salicylaldehyde ⇌ 2 proton + Nicotinamide adenine dinucleotide - reduced + Salicylic acid, o-Hydroxybenzoic acid | cytosol | - | WP_000799956.1 or A17I_RS18245 or WP_001289162.1 | -
L-sorbose 1-phosphate reductase | Nicotinamide adenine dinucleotide phosphate - reduced + L-Sorbose 1-phosphate ⇌ Nicotinamide adenine dinucleotide phosphate + D-Sorbitol 6-phosphate | cytosol | 1.1.1.- | A17I_RS15355 or WP_000858545.1 | -
xylose isomerase | D-glucose ⇌ D-Fructose | cytosol | 5.3.1.5 | (A17I_RS17625 or WP_001149599.1) or (WP_000789985.1 or A17I_RS15290) | -
Hexokinase (D-Fructose:ATP) | ATP + D-Fructose → ADP + D-Fructose 6-phosphate + proton | cytosol | 2.7.1.1, 2.7.1.4 | - | -
Ketohexokinase | ATP + D-Fructose → ADP + D-Fructose 1-phosphate + proton | cytosol | 2.7.1.3 | A17I_RS15585 | -

Genes: WP_001774806.1, WP_000621663.1, A17I_RS20215, WP_001300603.1, A17I_RS16665, WP_000213425.1, WP_000136788.1, A17I_RS15830, A17I_RS20830, WP_000440775.1, A17I_RS11055, A17I_RS21480, WP_001774977.1, A17I_RS21475, WP_001774978.1, WP_001775070.1, A17I_RS21490, A17I_RS13815, A17I_RS19730, A17I_RS02375, WP_000091263.1, A17I_RS02930, WP_024193811.1, A17I_RS02925, A17I_RS15585, A17I_RS17445, WP_071524622.1, WP_001775048.1, WP_071586468.1, A17I_RS02955, WP_001170675.1, A17I_RS05225, A17I_RS14810, A17I_RS08495, A17I_RS02960, A17I_RS15940, WP_000211501.1, A17I_RS15935, WP_001775063.1, A17I_RS15945, WP_001179723.1, WP_001195424.1, A17I_RS15330, A17I_RS21985, WP_000799956.1, A17I_RS18245, WP_001289162.1, A17I_RS15355, WP_000858545.1, A17I_RS10920, WP_001299453.1, A17I_RS17625, WP_001149599.1, WP_000789985.1, A17I_RS15290